Threonine and Lysine Metabolism in an organism or community that the file does not name
Subsystem of T_maritima_iLJ478 (ankueken/network_reduction_by_balanced_complexes), a genome-scale metabolic model of an organism or community that the file does not name. It holds 14 reactions.
The model file names no subsystems; reactions are grouped by the subsystem or pathway that their identifiers have in BiGG, VMH, KEGG or MetaCyc, so a group may be only a fragment of its pathway.

- Meso-2,6-Diaminoheptanedioate + H+ → CO2 + L-Lysine in the cytosol. Diaminopimelate decarboxylase (EC 4.1.1.20), no gene assigned.
- LL-2,6-Diaminoheptanedioate → Meso-2,6-Diaminoheptanedioate in the cytosol. Diaminopimelate epimerase (EC 5.1.1.7), no gene assigned.
- Meso-2,6-Diaminoheptanedioate → LL-2,6-Diaminoheptanedioate in the cytosol. Diaminopimelate epimerase (EC 5.1.1.7), no gene assigned.
- L-Aspartate 4-semialdehyde + Pyruvate → 2,3-Dihydrodipicolinate + H+ + 2 H2O in the cytosol. Dihydrodipicolinate synthase, no gene assigned.
- L-Aspartate 4-semialdehyde + Nicotinamide adenine dinucleotide phosphate + Phosphate → 4-Phospho-L-aspartate + H+ + Nicotinamide adenine dinucleotide phosphate - reduced in the cytosol. Aspartate-semialdehyde dehydrogenase (EC 1.2.1.11), no gene assigned.
- 4-Phospho-L-aspartate + H+ + Nicotinamide adenine dinucleotide phosphate - reduced → L-Aspartate 4-semialdehyde + Nicotinamide adenine dinucleotide phosphate + Phosphate in the cytosol. Aspartate-semialdehyde dehydrogenase (EC 1.2.1.11), no gene assigned.
- H+ + L-Aspartate 4-semialdehyde + Nicotinamide adenine dinucleotide phosphate - reduced → L-Homoserine + Nicotinamide adenine dinucleotide phosphate in the cytosol. Homoserine dehydrogenase (NADPH) (EC 1.1.1.3), no gene assigned.
- L-Homoserine + Nicotinamide adenine dinucleotide phosphate → H+ + L-Aspartate 4-semialdehyde + Nicotinamide adenine dinucleotide phosphate - reduced in the cytosol. Homoserine dehydrogenase (NADPH) (EC 1.1.1.3), no gene assigned.
- ATP C10H12N5O13P3 + L-Homoserine → H+ + ADP C10H12N5O10P2 + O-Phospho-L-homoserine in the cytosol. Homoserine kinase (EC 2.7.1.39), no gene assigned.
- H2O + O-Phospho-L-homoserine → L-Threonine + Phosphate in the cytosol. Threonine synthase (EC 4.2.3.1), no gene assigned.
- L-Threonine → Glycine + Acetaldehyde in the cytosol. Threonine aldolase (EC 4.1.2.48, 4.1.2.5), no gene assigned.
- Glycine + Acetaldehyde → L-Threonine in the cytosol. Threonine aldolase (EC 4.1.2.48, 4.1.2.5), no gene assigned.
- 4-Phospho-L-aspartate + ADP C10H12N5O10P2 → ATP C10H12N5O13P3 + L-Aspartate in the cytosol. Aspartate kinase (EC 2.7.2.4), no gene assigned.
- ATP C10H12N5O13P3 + L-Aspartate → 4-Phospho-L-aspartate + ADP C10H12N5O10P2 in the cytosol. Aspartate kinase (EC 2.7.2.4), no gene assigned.